Pathway: Protein processing in endoplasmic reticulum - Paenibacillus sp. Y412MC10
KEGG pathway gym04141
Organism: Paenibacillus sp. Y412MC10 (Prokaryotes > Bacteria > Bacilli > Paenibacillus)
Derived from the reference map by orthology, which does not show that the pathway is active here.
Class: Genetic Information Processing > Folding, sorting and degradation

## Genes
  GYMC10_1197: Heat shock protein Hsp90-like protein [K04079]
  GYMC10_0317: heat shock protein Hsp20 [K13993]
